Organism: Saccharomyces cerevisiae S288C
Source: YMDB

Proteins
Phosphatidylethanolamine N-methyltransferase (PEM1, YGR157W, P05374); Methylene-fatty-acyl-phospholipid synthase (OPI3, YJR073C, P05375)

Metabolites
S-Adenosylhomocysteine; S-Adenosylmethionine; S-Adenosyl-L-methionine; hydron; PA(16:0/16:1(9Z)); PC(12:0/20:1(13Z)); PE-NMe2(12:0/20:1(13Z)); PE-NMe(12:0/20:1(13Z)); PE(12:0/20:1(13Z))

Reactions of these enzymes among the pathway's metabolites
1. PE(12:0/20:1(13Z)) + S-Adenosylmethionine => PE-NMe(12:0/20:1(13Z)) + Hydrogen Ion + S-Adenosylhomocysteine; enzyme: Phosphatidylethanolamine N-methyltransferase (PEM1)
2. PE-NMe(12:0/20:1(13Z)) + S-Adenosylmethionine => PE-NMe2(12:0/20:1(13Z)) + S-Adenosylhomocysteine + Hydrogen Ion; enzyme: Methylene-fatty-acyl-phospholipid synthase (OPI3)
3. PE-NMe2(12:0/20:1(13Z)) + S-Adenosylmethionine => S-Adenosylhomocysteine + Hydrogen Ion + PC(12:0/20:1(13Z)); enzyme: Methylene-fatty-acyl-phospholipid synthase (OPI3)

Pathway: Phosphatidylcholine biosynthesis PC(12:0/20:1(13Z)) (PW002879)